agita_genomic (mishakula-group/Dechloromonas_agitata_GSM): Cysteine Metabolism
Organism: an organism or community that the file does not name
9 reactions and 9 genes.
The model file names no subsystems; reactions are grouped by the subsystem or pathway that their identifiers have in BiGG, VMH, KEGG or MetaCyc, so a group may be only a fragment of its pathway.

- L-Cysteate0 [agitata_c] + 2-Oxoglutarate0 [agitata_c] + 0.01 agitata_AATC_agitata_c upper bound [fraction_reaction] <=> 3-Sulfopyruvate0 [agitata_c] + L-Glutamate0 [agitata_c] + 0.01 agitata_AATC_agitata_c lower bound [fraction_reaction]. L-cysteate:2-oxoglutarate aminotransferase (EC 2.6.1.1, 2.6.1.57, 2.6.1.27), encoded by agitata_NZ_KI912532_1_2686672_2685488.
- 2-Oxoglutarate0 [agitata_c] + L-Cysteine0 [agitata_c] + 0.01 agitata_CYSAT_agitata_c upper bound [fraction_reaction] <=> L-Glutamate0 [agitata_c] + Mercaptopyruvate0 [agitata_c] + 0.01 agitata_CYSAT_agitata_c lower bound [fraction_reaction]. L-Cysteine:2-oxoglutarate aminotransferase (EC 2.6.1.1, 2.6.1.57, 2.6.1.27), encoded by agitata_NZ_KI912532_1_2686672_2685488.
- O-Acetyl-L-serine0 [agitata_c] + trdrd0 [agitata_c] + H2S2O30 [agitata_c] + 0.01 agitata_AHSERL4_agitata_c upper bound [fraction_reaction] => Acetate0 [agitata_c] + L-Cysteine0 [agitata_c] + H+0 [agitata_c] + Sulfite0 [agitata_c] + trdox0 [agitata_c]. O3-acetyl-L-serine:thiosulfate 2-amino-2-carboxyethyltransferase (reducing, L-cysteine-forming) (EC 2.5.1.47), encoded by agitata_NZ_KI912532_1_3148521_3149789 or agitata_NZ_KI912532_1_3300241_3299729 or agitata_NZ_KI912532_1_90065_88902 or agitata_NZ_KI912532_1_979589_978666.
- L-Cysteine0 [agitata_c] + H2O0 [agitata_c] + 0.01 agitata_CYSDS_agitata_c upper bound [fraction_reaction] => H2S0 [agitata_c] + H+0 [agitata_c] + NH30 [agitata_c] + Pyruvate0 [agitata_c]. L-Cysteine hydrogen-sulfide-lyase (deaminating; pyruvate-forming) (EC 4.4.1.13, 4.4.1.6, 4.4.1.8), encoded by agitata_NZ_KI912532_1_3148521_3149789 or agitata_NZ_KI912532_1_89963_88911.
- O-Acetyl-L-serine0 [agitata_c] + H2S0 [agitata_c] + 0.01 agitata_CYSS_agitata_c upper bound [fraction_reaction] => Acetate0 [agitata_c] + L-Cysteine0 [agitata_c]. O3-acetyl-L-serine:hydrogen-sulfide 2-amino-2-carboxyethyltransferase (EC 2.5.1.47), encoded by agitata_NZ_KI912532_1_3300241_3299729 or agitata_NZ_KI912532_1_979589_978666.
- 3 H+0 [agitata_c] + 3 NADPH0 [agitata_c] + Sulfite0 [agitata_c] + 0.01 agitata_SULR_agitata_c lower bound [fraction_reaction] => 3 H2O0 [agitata_c] + H2S0 [agitata_c] + 3 NADP0 [agitata_c]. hydrogen-sulfide:NADP+ oxidoreductase (EC 1.8.2.2), encoded by agitata_NZ_KI912532_1_946801_945485.
- Cys-Gly0 [agitata_c] + H2O0 [agitata_c] + 0.01 agitata_AMPTASECG_agitata_c upper bound [fraction_reaction] => L-Cysteine0 [agitata_c] + Glycine0 [agitata_c]. L-cysteinylglycine dipeptidase (EC 3.4.11.1, 3.4.1.1), encoded by agitata_NZ_KI912532_1_2873919_2872486 or agitata_NZ_KI912532_1_3450487_3451974.
- L-Cystine0 [agitata_c] + H2O0 [agitata_c] + 0.01 agitata_CTINBL_agitata_c upper bound [fraction_reaction] <=> NH30 [agitata_c] + Pyruvate0 [agitata_c] + Thiocysteine0 [agitata_c] + 0.01 agitata_CTINBL_agitata_c lower bound [fraction_reaction]. L-Cystine L-Cysteine-lyase (deaminating) (EC 4.4.1.13, 4.4.1.6, 4.4.1.8), encoded by agitata_NZ_KI912532_1_3148521_3149789 or agitata_NZ_KI912532_1_89963_88911.
- H2O0 [agitata_c] + Adenosine 3-5-bisphosphate0 [agitata_c] + 0.01 agitata_BPNT_agitata_c upper bound [fraction_reaction] => AMP0 [agitata_c] + Phosphate0 [agitata_c]. Adenosine 3',5'-bisphosphate 3'-phosphohydrolase (EC 3.1.3.7), no gene assigned.